One subsystem of B_longum_NCC2705 (cumbof/muODE), a genome-scale metabolic model of an organism or community that the file does not name: 14 reactions and 4 genes.

1. Ribulose Phosphate 3 Epimerase, EC 5.1.3.1
   L-ribulose-5-phosphate ⇌ L-Xylulose 5-phosphate  (cytosol)
   Genes: NC_004307_2_441

2. D-ribose-5-phosphate aldose-ketose-isomerase, EC 5.3.1.6
   ribose-5-phosphate ⇌ D-Ribulose5-phosphate  (cytosol)
   Genes: NC_004307_2_1645

3. D-Ribulose-5-phosphate 3-epimerase, EC 5.1.3.1
   D-Ribulose5-phosphate ⇌ D-Xylulose5-phosphate  (cytosol)
   Genes: NC_004307_2_441

4. D-Fructose 6-phosphate:D-glyceraldehyde-3-phosphate glycolaldehyde transferase, EC 2.2.1.1
   D-fructose-6-phosphate + Glyceraldehyde3-phosphate ⇌ D-Erythrose4-phosphate + D-Xylulose5-phosphate  (cytosol)
   Genes: NC_004307_2_403

5. Sedoheptulose-7-phosphate:D-glyceraldehyde-3-phosphate glycolaldehyde transferase, EC 2.2.1.1
   Glyceraldehyde3-phosphate + Sedoheptulose7-phosphate ⇌ ribose-5-phosphate + D-Xylulose5-phosphate  (cytosol)
   Genes: NC_004307_2_403

6. sedoheptulose-7-phosphate:D-glyceraldehyde-3-phosphate glycolaldehydetransferase, EC 2.2.1.1
   ribose-5-phosphate + Aminofructose 6-phosphate ⇌ Sedoheptulose7-phosphate + Iminoerythrose 4-phosphate  (cytosol)
   Genes: NC_004307_2_403

7. sedoheptulose-7-phosphate:D-glyceraldehyde-3-phosphate glyceronetransferase, EC 2.2.1.2
   Glyceraldehyde3-phosphate + Sedoheptulose7-phosphate ⇌ D-fructose-6-phosphate + D-Erythrose4-phosphate  (cytosol)
   Genes: NC_004307_2_402

8. beta-D-Fructose 6-phosphate:D-glyceraldehyde-3-phosphate glycolaldehyde transferase, EC 2.2.1.1
   Glyceraldehyde3-phosphate + 6-O-phosphonato-beta-D-fructofuranose ⇌ D-Erythrose4-phosphate + D-Xylulose5-phosphate  (cytosol)
   Genes: NC_004307_2_403

9. D-xylulose-5-phosphate:thiamin diphosphate glycolaldehydetransferase, EC 2.2.1.1
   TPP + D-Xylulose5-phosphate ⇌ Glyceraldehyde3-phosphate + 2-(1,2-Dihydroxyethyl)-TPP  (cytosol)
   Genes: NC_004307_2_403

10. Sedoheptulose-7-phosphate:D-glyceraldehyde-3-phosphate glycolaldehyde transferase, EC 2.2.1.1
   Glyceraldehyde3-phosphate + Sedoheptulose7-phosphate ⇌ D-Xylulose5-phosphate + alpha-D-Ribose 5-phosphate  (cytosol)
   Genes: NC_004307_2_403

11. D-ribose-5-phosphate aldose-ketose-isomerase, EC 5.3.1.6
   alpha-D-Ribose 5-phosphate ⇌ D-Ribulose5-phosphate  (cytosol)
   Genes: NC_004307_2_1645

12. sedoheptulose-7-phosphate:D-glyceraldehyde-3-phosphate glycolaldehydetransferase, EC 2.2.1.1
   Aminofructose 6-phosphate + alpha-D-Ribose 5-phosphate ⇌ Sedoheptulose7-phosphate + Iminoerythrose 4-phosphate  (cytosol)
   Genes: NC_004307_2_403

13. D-Sedoheptulose-7-phosphate:thiamin diphosphate glycolaldehydetransferase, EC 2.2.1.1
   TPP + Sedoheptulose7-phosphate ⇌ ribose-5-phosphate + 2-(1,2-Dihydroxyethyl)-TPP  (cytosol)
   Genes: NC_004307_2_403

14. D-Sedoheptulose-7-phosphate:thiamin diphosphate glycolaldehydetransferase, EC 2.2.1.1
   TPP + Sedoheptulose7-phosphate ⇌ 2-(1,2-Dihydroxyethyl)-TPP + alpha-D-Ribose 5-phosphate  (cytosol)
   Genes: NC_004307_2_403

Genes: NC_004307_2_1645, NC_004307_2_403, NC_004307_2_441, NC_004307_2_402

Subsystem: pentose phosphate pathway (non-oxidative branch)